Ascorbate and aldarate metabolism in Actinoplanes friuliensis DSM 7358
Subsystem of KBase model GCF_000494755.1, a genome-scale metabolic model of Actinoplanes friuliensis DSM 7358. It holds 3 reactions and 2 genes.
The model file names no subsystems; reactions are grouped by the subsystem or pathway that their identifiers have in BiGG, VMH, KEGG or MetaCyc, so a group may be only a fragment of its pathway.

1. L-gulono-1,4-lactone:oxygen 2-oxidoreductase (rxn02279_c0), EC 1.1.3.8
   O2 + L-Gulonolactone → H2O2 + L-xylo-Hexulonolactone  (cytosol)
   Genes: AFR_RS01970

2. rxn00449 (rxn00449_c0), EC 1.1.3.8
   L-Ascorbate + H+ ⇌ L-xylo-Hexulonolactone  (cytosol)
   Genes: AFR_RS01970

3. L-Arabinonate hydro-lyase (rxn01828_c0), EC 4.2.1.25
   L-Arabinonate → H2O + 2-Dehydro-3-deoxy-L-pentonate  (cytosol)
   Genes: AFR_RS10825